Cardiolipin Biosynthesis CL(12:0/14:1(11Z)/22:0/24:1(11Z)) (SMP0005766, PW006564)

Organism: Saccharomyces cerevisiae
Category: Metabolite Pathway / Metabolic

Summary:
The biosynthesis of cardiolipin (CL) begins in the endoplasmic reticulum. Glycerone phosphate interacts with an NADPH resulting in the release of NADP and glycerol 3-phosphate. Glycerol 3-phosphate reacts with glycerol-3-phosphate O-acyltransferase resulting in the release of 1-acyl-sn-glycerol 3-phosphate (lysophosphatidic acid or LysoPA). The resulting compound reacts with an acyl-CoA via lysophosphatidate acyltransferase, resulting in the release of a phosphatidic acid (PA or 1,2-diacyl-sn-glycerol 3-phosphate). Phosphatidic acid is transported to the mitochondrial outer membrane. Once in, it gets transported into the mitochondrial inner membrane. The phosphatidic acid reacts with cytidine triphosphate through a phosphatidate cytidyltransferase resulting in the release of a CDP-diacylglycerol (CDP-DG). The resulting compound reacts with a glycerol 3-phosphate through a CDP-diacylglycerol-glycerol-3-phosphate 3-phosphatidyltransferase resulting in the release of cytidine monophosphate and phosphatidylglycerophosphate (PGP). PGP reacts with phosphatidylglycerophosphatase GEP4 resulting in the release of phosphatidylglycerol (PG). PG reacts with a CDP-DG through a cardiolipin synthase resulting in the release of CL and cytidine monophosphate. Cardiolipin remodelling begins with the removal of an acyl chain to form 1-monolysocardiolipin (1-MLCL) via the lipase Cld1p. This is followed by the enzyme Taz1p transferring an acyl chain from a phospholipid (e.g. phosphatidylcholine) to reform cardiolipin.

Steps:
1. Hydrogen Ion + Glycerone phosphate + NADPH => NADP + Glycerol 3-phosphate
2. (2E)-Hexadecenoyl-CoA + Glycerol 3-phosphate => Coenzyme A + 1-palmitoylglycerol 3-phosphate; catalysed by Glycerol-3-phosphate O-acyltransferase (GPT2, SCT1)
3. Palmityl-CoA + 1-palmitoylglycerol 3-phosphate => Coenzyme A + PA(12:0/14:1(11Z)); catalysed by oleoyl-CoA: lysophosphatidate acyltransferase (LOA1, ALE1, TGL4, SLC1, TGL5)
4. Transport: PA(12:0/14:1(11Z)) [Endoplasmic Reticulum] => PA(12:0/14:1(11Z)) [Mitochondrial Outer Membrane]; transporter: ERMES COMPLEX (MMM1, MDM12, MDM10, MDM34)
5. Transport: PA(12:0/14:1(11Z)) [Mitochondrial Outer Membrane] => PA(12:0/14:1(11Z)) [Inner Membrane]; transporter: Ups1/Mdm35p heterodimer (UPS1, MDM35)
6. PA(12:0/14:1(11Z)) + Cytidine triphosphate + Hydrogen Ion => CDP-DG(12:0/14:1(11Z)) + Pyrophosphate; catalysed by Phosphatidate cytidylyltransferase (CDS1, TAM41); EC 2.7.7.41
7. CDP-DG(12:0/14:1(11Z)) + Glycerol 3-phosphate => Cytidine monophosphate + PGP(16:0/16:0) + Hydrogen Ion; catalysed by CDP-diacylglycerol--glycerol-3-phosphate 3-phosphatidyltransferase (PGS1); EC 2.7.8.5
8. Water + PGP(16:0/16:0) => PG(16:0/16:0) + Phosphate; catalysed by Phosphatidylglycerophosphatase GEP4, mitochondrial (GEP4); EC 3.1.3.27
9. CDP-DG(22:0/24:1(11Z)) + PG(16:0/16:0) => Cytidine monophosphate + CL(12:0/14:1(11Z)/22:0/24:1(11Z)) + Hydrogen Ion; catalysed by Cardiolipin synthase (CMP-forming) (CRD1); EC 2.7.8.41
10. CL(12:0/14:1(11Z)/22:0/24:1(11Z)) => CL(12:0/14:1(11Z)/22:0/24:1(11Z)) (the change is not specified)
11. CL(12:0/14:1(11Z)/22:0/24:1(11Z)) => 1-MLCL(0:0/16:0/16:0/16:0); catalysed by lipase Cldp1 (CENPK1137D_3078)
12. 1-MLCL(0:0/16:0/16:0/16:0) => 2-MLCL(16:0/16:0/16:0/0:0)
13. 2-MLCL(16:0/16:0/16:0/0:0) => 2-MLCL(16:0/16:0/16:0/0:0) (the change is not specified)
14. 2-MLCL(16:0/16:0/16:0/0:0) => CL(12:0/14:1(11Z)/22:0/24:1(11Z)); catalysed by transacylase Taz1p (CENPK1137D_1833)

Proteins:
Glycerol-3-phosphate O-acyltransferase 2 (GPT2, P36148); Glycerol-3-phosphate O-acyltransferase 1 (SCT1, P32784); acyl-CoA:lyso-phospholipid acyltransferase (ALE1, Q08548); Probable 1-acyl-sn-glycerol-3-phosphate acyltransferase (SLC1, P33333); Lipase 4 (TGL4, P36165); Lysophosphatidic acid:oleoyl-CoA acyltransferase 1 (LOA1, Q06508); Lipase 5 (TGL5, Q12043); CDP-diacylglycerol--glycerol-3-phosphate 3-phosphatidyltransferase (PGS1, P25578); Phosphatidate cytidylyltransferase, mitochondrial (TAM41, P53230); Phosphatidylglycerophosphatase GEP4, mitochondrial (GEP4, P38812); Protein UPS1, mitochondrial (UPS1, Q05776); Mitochondrial distribution and morphology protein 34 (MDM34, P53083); Phosphatidate cytidylyltransferase (CDS1, P38221); Mitochondrial distribution and morphology protein 35 (MDM35, O60200); Maintenance of mitochondrial morphology protein 1 (MMM1, P41800); Mitochondrial distribution and morphology protein 10 (MDM10, P18409); Mitochondrial distribution and morphology protein 12 (MDM12, Q92328); Cardiolipin synthase (CMP-forming) (CRD1, Q07560); lipase Cldp1 (CENPK1137D_3078, N1P9W4); transacylase Taz1p (CENPK1137D_1833, N1NWI7)

Metabolites:
(2E)-Hexadecenoyl-CoA; 1-MLCL(0:0/16:0/16:0/16:0); 1-palmitoylglycerol 3-phosphate; 2-MLCL(16:0/16:0/16:0/0:0); CDP-DG(12:0/14:1(11Z)); CDP-DG(22:0/24:1(11Z)); CL(12:0/14:1(11Z)/22:0/24:1(11Z)); Coenzyme A; Cytidine monophosphate; Cytidine triphosphate; Glycerol 3-phosphate; Glycerone phosphate; Hydrogen Ion; NADP; NADPH; PA(12:0/14:1(11Z)); PG(16:0/16:0); PGP(16:0/16:0); Palmityl-CoA; Phosphate; Pyrophosphate; Water

References:
PMID 8196651, PMID 7961476, PMID 15210723, PMID 7476212, PMID 8789261, PMID 9169874, PMID 11544256, PMID 8196765, PMID 24374639, PMID 7608137, PMID 1332308, PMID 8972579, PMID 8203164